Galactose metabolism - Mycoplasmoides gallisepticum NC96_1596-4-2P
KEGG pathway mgnc00052
Organism: Mycoplasmoides gallisepticum NC96_1596-4-2P (Prokaryotes > Bacteria > Mycoplasmatota > Mycoplasmoides)
Derived from the reference map by orthology, which does not show that the pathway is active here.
Only part of this genome's gene assignments is listed here.
Class: Metabolism > Carbohydrate metabolism

## Reactions
D-Tagatose 6-phosphate <=> D-Tagatose 1,6-bisphosphate. D-Tagatose 6-phosphate + ATP <=> D-Tagatose 1,6-bisphosphate + ADP (R03236, EC 2.7.1.11). Catalysed by 6-phosphofructokinase 1: pfkA (HFMG96NCA_3762).
D-Tagatose 6-phosphate <=> D-Tagatose 1,6-bisphosphate. CTP + D-Tagatose 6-phosphate <=> CDP + D-Tagatose 1,6-bisphosphate (R03237, EC 2.7.1.11). Catalysed by 6-phosphofructokinase 1: pfkA.
D-Tagatose 6-phosphate <=> D-Tagatose 1,6-bisphosphate. UTP + D-Tagatose 6-phosphate <=> UDP + D-Tagatose 1,6-bisphosphate (R03238, EC 2.7.1.11). Catalysed by 6-phosphofructokinase 1: pfkA.
D-Tagatose 6-phosphate <=> D-Tagatose 1,6-bisphosphate. ITP + D-Tagatose 6-phosphate <=> IDP + D-Tagatose 1,6-bisphosphate (R03239, EC 2.7.1.11). Catalysed by 6-phosphofructokinase 1: pfkA.
